alpha-Linolenic acid metabolism - Paenibacillus mucilaginosus K02
KEGG pathway pmw00592
Organism: Paenibacillus mucilaginosus K02 (Prokaryotes > Bacteria > Bacilli > Paenibacillus)
Projected from a reference pathway through KEGG orthologs, so not all of it need apply to this organism.
Class: Metabolism > Lipid metabolism

Reactions:
* 3-Oxo-OPC8-CoA => OPC6-CoA. OPC6-CoA + Acetyl-CoA <=> CoA + 3-Oxo-OPC8-CoA (R07891, EC 2.3.1.16). Catalysed by acetyl-CoA acyltransferase: B2K_28970.
* 3-Oxo-OPC6-CoA => OPC4-CoA. OPC4-CoA + Acetyl-CoA <=> CoA + 3-Oxo-OPC6-CoA (R07895, EC 2.3.1.16). Catalysed by acetyl-CoA acyltransferase: B2K_28970.
* 3-Oxo-OPC4-CoA => (+)-7-Isojasmonic acid CoA. (+)-7-Isojasmonic acid CoA + Acetyl-CoA <=> CoA + 3-Oxo-OPC4-CoA (R07899, EC 2.3.1.16). Catalysed by acetyl-CoA acyltransferase: B2K_28970.
